A KEGG organism pathway
Organism: Agrobacterium sp. RAC06 (Prokaryotes > Bacteria > Alphaproteobacteria > Agrobacterium)
Derived from the reference map by orthology, which does not show that the pathway is active here.

Reactions:
  Daidzin => Daidzein. Daidzin + H2O <=> Daidzein + beta-D-Glucose (R13051, EC 3.2.1.21). Catalysed by beta-glucosidase: bglB (BSY240_624); beta-glucosidase: BSY240_3889.
  Genistin => Genistein. Genistin + H2O <=> Genistein + beta-D-Glucose (R13052, EC 3.2.1.21). Catalysed by beta-glucosidase: bglB; beta-glucosidase: BSY240_3889.
  Isoquercitrin => Quercetin. Isoquercitrin + H2O <=> Quercetin + beta-D-Glucose (R13065, EC 3.2.1.21). Catalysed by beta-glucosidase: bglB; beta-glucosidase: BSY240_3889.
  Naringenin 7-O-beta-D-glucoside => Naringenin. Naringenin 7-O-beta-D-glucoside + H2O <=> Naringenin + beta-D-Glucose (R13081, EC 3.2.1.21). Catalysed by beta-glucosidase: bglB; beta-glucosidase: BSY240_3889.

Name of this pathway: Degradation of flavonoids - Agrobacterium sp. RAC06
KEGG pathway agc00946
Class: Metabolism > Biosynthesis of other secondary metabolites

Flavonoids are polyphenolic compounds with the C6-C3-C6 skeleton structure. Natural flavonoids, including their O-glycoside and C-glycoside forms, are synthesized as plant secondary metabolites and thus ubiquitously found in foods of plant origin. Because of the potential health benefits of dietary flavonoids, there has been much interest in characterizing the involvement of gut microbiome and identifying key metabolites and their interactions. For example, equol metabolized from soy products is known to have estrogenic activity.
